One subsystem of reduced_model_ZeLa_P6_Bio144 (LewisLabUCSD/iCHO3K), a genome-scale metabolic model of an organism or community that the file does not name: 22 reactions and 22 genes.

1. beta-N-acetylglucosaminylglycopeptide beta-1,4-galactosyltransferase, Golgi
   2 udpgalactose + core4 g → 2 H+ + 2 udp c9h11n2o12p2 + keratan sulfate ii biosynthesis, precursor 1  (Golgi apparatus)
   Genes: B4galt5 or B4galt1 or B4galt3 or B4galt2 or B4galt4

2. beta-galactoside alpha-2,3-sialyltransferase
   cmp-n-acetylneuraminate + keratan sulfate ii biosynthesis, precursor 1 → H+ + cmp c9h12n3o8p + keratan sulfate ii boisynthesis, precursor 2  (Golgi apparatus)
   Genes: St3gal4 or LOC100754088 or St3gal2 or LOC113830741

3. N-acetyllactosaminide beta-1,3-N-acetylglucosaminyltransferase, Golgi apparatus
   udp-n-acetyl-d-glucosamine + keratan sulfate ii boisynthesis, precursor 2 → H+ + udp c9h11n2o12p2 + keratan sulfate ii biosynthesis, precursor 3  (Golgi apparatus)
   Genes: B3gnt2 or B3gnt4 or B4gat1 or B3gnt7 or B3gntl1 or B3gnt3 or B3gnt8 or B3gnt9

4. beta-N-acetylglucosaminylglycopeptide beta-1,4-galactosyltransferase, Golgi
   udpgalactose + keratan sulfate ii biosynthesis, precursor 3 → H+ + udp c9h11n2o12p2 + keratan sulfate ii biosynthesis, precursor 4  (Golgi apparatus)
   Genes: B4galt5 or B4galt1 or B4galt3 or B4galt2 or B4galt4

5. N-acetyllactosaminide beta-1,3-N-acetylglucosaminyltransferase, Golgi apparatus
   udp-n-acetyl-d-glucosamine + keratan sulfate ii biosynthesis, precursor 4 → H+ + udp c9h11n2o12p2 + keratan sulfate ii biosynthesis, precursor 5  (Golgi apparatus)
   Genes: B3gnt2 or B3gnt4 or B4gat1 or B3gnt7 or B3gntl1 or B3gnt3 or B3gnt8 or B3gnt9

6. galactose/N-acetylglucosamine 6-O-sulfotransferase, Golgi apparatus
   keratan sulfate ii biosynthesis, precursor 5 + 3'-phosphoadenosine 5'-phosphosulfate; (2r,3s,4r,5r)-5-(6-amino-9h-purin-9-yl)-4-hydroxy-2-({[(sulfonatooxy)phosphinato]oxy}methyl)oxolan-3-yl phosphate → H+ + keratan sulfate ii biosynthesis, precursor 6 + adenosine 3',5'-bismonophosphate  (Golgi apparatus)
   Genes: Chst2 or Chst4 or Chst6

7. beta-N-acetylglucosaminylglycopeptide beta-1,4-galactosyltransferase, Golgi
   udpgalactose + keratan sulfate ii biosynthesis, precursor 6 → H+ + udp c9h11n2o12p2 + keratan sulfate ii biosynthesis, precursor 7  (Golgi apparatus)
   Genes: B4galt5 or B4galt1 or B4galt3 or B4galt2 or B4galt4

8. N-acetyllactosaminide beta-1,3-N-acetylglucosaminyltransferase, Golgi apparatus
   udp-n-acetyl-d-glucosamine + keratan sulfate ii biosynthesis, precursor 7 → H+ + udp c9h11n2o12p2 + keratan sulfate ii biosynthesis, precursor 8  (Golgi apparatus)
   Genes: B3gnt2 or B3gnt4 or B4gat1 or B3gnt7 or B3gntl1 or B3gnt3 or B3gnt8 or B3gnt9

9. galactose/N-acetylglucosamine 6-O-sulfotransferase, Golgi apparatus
   keratan sulfate ii biosynthesis, precursor 8 + 3'-phosphoadenosine 5'-phosphosulfate; (2r,3s,4r,5r)-5-(6-amino-9h-purin-9-yl)-4-hydroxy-2-({[(sulfonatooxy)phosphinato]oxy}methyl)oxolan-3-yl phosphate → H+ + keratan sulfate ii biosynthesis, precursor 9 + adenosine 3',5'-bismonophosphate  (Golgi apparatus)
   Genes: Chst2 or Chst4 or Chst6

10. beta-N-acetylglucosaminylglycopeptide beta-1,4-galactosyltransferase, Golgi
   udpgalactose + keratan sulfate ii biosynthesis, precursor 9 → H+ + udp c9h11n2o12p2 + keratan sulfate ii biosynthesis, precursor 10  (Golgi apparatus)
   Genes: B4galt5 or B4galt1 or B4galt3 or B4galt2 or B4galt4

11. galactose/N-acetylglucosamine 6-O-sulfotransferase, Golgi apparatus
   keratan sulfate ii biosynthesis, precursor 10 + 3'-phosphoadenosine 5'-phosphosulfate; (2r,3s,4r,5r)-5-(6-amino-9h-purin-9-yl)-4-hydroxy-2-({[(sulfonatooxy)phosphinato]oxy}methyl)oxolan-3-yl phosphate → H+ + adenosine 3',5'-bismonophosphate + keratan sulfate ii (core 4-linked)  (Golgi apparatus)
   Genes: Chst1 or Chst3

12. beta-galactoside alpha-2,3-sialyltransferase (core 2)
   cmp-n-acetylneuraminate + core2 g → H+ + cmp c9h12n3o8p + keratan sulfate ii biosynthesis, precursor 1  (Golgi apparatus)
   Genes: St3gal4 or LOC100754088 or St3gal2 or LOC113830741

13. beta-N-acetylglucosaminylglycopeptide beta-1,4-galactosyltransferase, Golgi
   udpgalactose + keratan sulfate ii biosynthesis, precursor 1 → H+ + udp c9h11n2o12p2 + keratan sulfate ii biosynthesis, precursor 2  (Golgi apparatus)
   Genes: B4galt5 or B4galt1 or B4galt3 or B4galt2 or B4galt4

14. N-acetyllactosaminide beta-1,3-N-acetylglucosaminyltransferase, Golgi apparatus
   udp-n-acetyl-d-glucosamine + keratan sulfate ii biosynthesis, precursor 2 → H+ + udp c9h11n2o12p2 + keratan sulfate ii biosynthesis, precursor 3  (Golgi apparatus)
   Genes: B3gnt2 or B3gnt4 or B4gat1 or B3gnt7 or B3gntl1 or B3gnt3 or B3gnt8 or B3gnt9

15. beta-N-acetylglucosaminylglycopeptide beta-1,4-galactosyltransferase, Golgi
   udpgalactose + keratan sulfate ii biosynthesis, precursor 3 → H+ + udp c9h11n2o12p2 + keratan sulfate ii biosynthesis, precursor 4  (Golgi apparatus)
   Genes: B4galt5 or B4galt1 or B4galt3 or B4galt2 or B4galt4

16. N-acetyllactosaminide beta-1,3-N-acetylglucosaminyltransferase, Golgi apparatus
   udp-n-acetyl-d-glucosamine + keratan sulfate ii biosynthesis, precursor 4 → H+ + udp c9h11n2o12p2 + keratan sulfate ii biosynthesis, precursor 5  (Golgi apparatus)
   Genes: B3gnt2 or B3gnt4 or B4gat1 or B3gnt7 or B3gntl1 or B3gnt3 or B3gnt8 or B3gnt9

17. galactose/N-acetylglucosamine 6-O-sulfotransferase, Golgi apparatus
   keratan sulfate ii biosynthesis, precursor 5 + 3'-phosphoadenosine 5'-phosphosulfate; (2r,3s,4r,5r)-5-(6-amino-9h-purin-9-yl)-4-hydroxy-2-({[(sulfonatooxy)phosphinato]oxy}methyl)oxolan-3-yl phosphate → H+ + keratan sulfate ii biosynthesis, precursor 6 + adenosine 3',5'-bismonophosphate  (Golgi apparatus)
   Genes: Chst2 or Chst4 or Chst6

18. beta-N-acetylglucosaminylglycopeptide beta-1,4-galactosyltransferase, Golgi
   udpgalactose + keratan sulfate ii biosynthesis, precursor 6 → H+ + udp c9h11n2o12p2 + keratan sulfate ii biosynthesis, precursor 7  (Golgi apparatus)
   Genes: B4galt5 or B4galt1 or B4galt3 or B4galt2 or B4galt4

19. N-acetyllactosaminide beta-1,3-N-acetylglucosaminyltransferase, Golgi apparatus
   udp-n-acetyl-d-glucosamine + keratan sulfate ii biosynthesis, precursor 7 → H+ + udp c9h11n2o12p2 + keratan sulfate ii biosynthesis, precursor 8  (Golgi apparatus)
   Genes: B3gnt2 or B3gnt4 or B4gat1 or B3gnt7 or B3gntl1 or B3gnt3 or B3gnt8 or B3gnt9

20. galactose/N-acetylglucosamine 6-O-sulfotransferase, Golgi apparatus
   keratan sulfate ii biosynthesis, precursor 8 + 3'-phosphoadenosine 5'-phosphosulfate; (2r,3s,4r,5r)-5-(6-amino-9h-purin-9-yl)-4-hydroxy-2-({[(sulfonatooxy)phosphinato]oxy}methyl)oxolan-3-yl phosphate → H+ + keratan sulfate ii biosynthesis, precursor 9 + adenosine 3',5'-bismonophosphate  (Golgi apparatus)
   Genes: Chst2 or Chst4 or Chst6

21. beta-N-acetylglucosaminylglycopeptide beta-1,4-galactosyltransferase, Golgi
   udpgalactose + keratan sulfate ii biosynthesis, precursor 9 → H+ + udp c9h11n2o12p2 + keratan sulfate ii biosynthesis, precursor 10  (Golgi apparatus)
   Genes: B4galt5 or B4galt1 or B4galt3 or B4galt2 or B4galt4

22. galactose/N-acetylglucosamine 6-O-sulfotransferase, Golgi apparatus
   keratan sulfate ii biosynthesis, precursor 10 + 3'-phosphoadenosine 5'-phosphosulfate; (2r,3s,4r,5r)-5-(6-amino-9h-purin-9-yl)-4-hydroxy-2-({[(sulfonatooxy)phosphinato]oxy}methyl)oxolan-3-yl phosphate → H+ + adenosine 3',5'-bismonophosphate + keratan sulfate ii (core 2-linked)  (Golgi apparatus)
   Genes: Chst1 or Chst3

Subsystem: KERATAN SULFATE SYNTHESIS